Glycerophospholipid metabolism - Bacillus sp. DU-106
KEGG pathway bacd00564
Organism: Bacillus sp. DU-106 (Prokaryotes > Bacteria > Bacilli > Bacillus)
Genes are placed on KEGG's reference pathway by orthology. The organism may not use every step.
Only part of this genome's gene assignments is listed here.
Class: Metabolism > Lipid metabolism

[Reactions]
  CDP-diacylglycerol => Phosphatidylglycerophosphate. CDP-diacylglycerol + sn-Glycerol 3-phosphate <=> CMP + Phosphatidylglycerophosphate (R01801, EC 2.7.8.5). Catalysed by CDP-diacylglycerol---glycerol-3-phosphate 3-phosphatidyltransferase: pgsA (C3Y97_19630).
